KBase model GCF_000276685.1: Propanoate metabolism
Organism: Taylorella equigenitalis ATCC 35865
3 reactions and 1 gene.
The model file names no subsystems; reactions are grouped by the subsystem or pathway that their identifiers have in BiGG, VMH, KEGG or MetaCyc, so a group may be only a fragment of its pathway.

- PPi + Propionyladenylate → ATP + Propionate in the cytosol. ATP:propanoate adenylyltransferase (EC 6.2.1.1, 6.2.1.17), encoded by KUI_RS02870.
- ATP + CoA + Propionate ⇌ ADP + Phosphate + Propionyl-CoA in the cytosol. Propanoate:CoA ligase (ADP-forming) (EC 6.2.1.13), encoded by KUI_RS02870.
- CoA + Propionyladenylate → AMP + H+ + Propionyl-CoA in the cytosol. Propionyladenylate:CoA propionyltransferase (EC 6.2.1.1, 6.2.1.17), encoded by KUI_RS02870.